Methane metabolism in Adlercreutzia equolifaciens DSM 19450
Subsystem of . (ModelSEED/MicrobiomeNotebooks), a genome-scale metabolic model of Adlercreutzia equolifaciens DSM 19450. It holds 14 reactions and 2 genes.
The model file names no subsystems; reactions are grouped by the subsystem or pathway that their identifiers have in BiGG, VMH, KEGG or MetaCyc, so a group may be only a fragment of its pathway.

1. D-Fructose-1,6-bisphosphate 1-phosphohydrolase, EC 3.1.3.11
   H2O + D-fructose-1,6-bisphosphate -> Phosphate + D-fructose-6-phosphate  (cytosol)
   Genes: JACNIE_08820

2. D-fructose-1,6-bisphosphate D-glyceraldehyde-3-phosphate-lyase (glycerone-phosphate-forming), EC 4.1.2.13
   D-fructose-1,6-bisphosphate <-> Glycerone-phosphate + Glyceraldehyde3-phosphate  (cytosol)
   Genes: JACNIE_10145

3. S-(hydroxymethyl)glutathione synthase, EC 4.4.1.22
   GSH + Formaldehyde <-> S-(Hydroxymethyl)glutathione  (cytosol)

4. (R)-(homo)3citrate dehydratase, EC 4.2.1.114
   (R)-(homo)3citrate -> H2O + cis-(homo)3aconitate  (cytosol)

5. cis-(homo)3aconitate hydrolase, EC 4.2.1.114
   cis-(homo)3aconitate + H2O -> (-)threo-iso(homo)3citrate  (cytosol)

6. rxn11858, EC 4.1.3.-
   2-Oxoadipate + H2O + Acetyl-CoA -> (R)-(homo)2citrate + CoA + H+  (cytosol)

7. (R)-(homo)2citrate dehydratase, EC 4.2.1.114
   (R)-(homo)2citrate -> H2O + cis-(homo)2aconitate  (cytosol)

8. cis-(homo)2aconitate hydrolase, EC 4.2.1.114
   cis-(homo)2aconitate + H2O -> (-)threo-iso(homo)2citrate  (cytosol)

9. 7-mercaptoheptanoylthreonine synthase
   ATP + L-Threonine + 7-mercaptoheptanoic acid -> ADP + Phosphate + H+ + 7-mercaptoheptanoylthreonine  (cytosol)

10. coenzyme b synthatse, EC 2.7.1.-
   7-mercaptoheptanoylthreonine + ATP -> ADP + HTP  (cytosol)

11. (2S)-lactyl-2-diphospho-5'-guanosine:7,8-didemethyl-8-hydroxy-5-deazariboflavin lactylphosphotransferase, EC 2.7.8.28
   7,8-didemethyl-8-hydroxy-5-deazariboflavin + lactyl-(2)-diphospho-(5')-guanosine -> H+ + GMP + 10-[(2S,3S,4R)-5-{[(1S)-1-carboxylatoethyl phosphonato]oxy}-2,3,4-trihydroxypentyl]-8-hydroxy- 2,4-dioxo-2H,3H,4H,10H-pyrimido[4,5-b]quinolin-3-ide  (cytosol)

12. L-glutamate:coenzyme F420-0 ligase (GDP-forming), EC 6.3.2.31
   10-[(2S,3S,4R)-5-{[(1S)-1-carboxylatoethyl phosphonato]oxy}-2,3,4-trihydroxypentyl]-8-hydroxy- 2,4-dioxo-2H,3H,4H,10H-pyrimido[4,5-b]quinolin-3-ide + L-Glutamate + GTP -> Coenzyme F420-1 + Phosphate + GDP + H+  (cytosol)

13. L-glutamate:coenzyme F420-1 ligase (GDP-forming), EC 6.3.2.34
   L-Glutamate + GTP + Coenzyme F420-1 -> Phosphate + GDP + H+ + Coenzyme F420  (cytosol)

14. L-glutamate:coenzyme gamma-F420-2 (ADP-forming), EC 6.3.2.32
   Coenzyme F420 + ATP + L-Glutamate -> ADP + Phosphate + H+ + 5-O-({[(2S)-1-{[(1S)-1-carboxylato-4-{[(1S)-1-carboxylato-4-{[(1S)-1,3-dicarboxylatopropyl]amino}-4-oxobutyl]amino}-4-oxobutyl]amino}-1-oxopropan-2-yl]oxy}phosphinato)-1-deoxy-1-(8-hydroxy-2,4-dioxo-2H-pyrimido[4,5-b]quinolin-3-id-10(4H)-yl)-D-ribitol  (cytosol)

Genes: JACNIE_08820, JACNIE_10145